One subsystem of Lactobacillus reuteri strain 105n (Tjmoutinho/Lactobacillus), a genome-scale metabolic model of Limosilactobacillus reuteri: 7 reactions and 14 genes.
The model file names no subsystems; reactions are grouped by the subsystem or pathway that their identifiers have in BiGG, VMH, KEGG or MetaCyc, so a group may be only a fragment of its pathway.

1. dTTP:alpha-D-glucose-1-phosphate thymidylyltransferase, EC 2.7.7.24
   Glucose-1-phosphate + TTP <=> PPi + dTDPglucose  (cytosol)
   Genes: 1598_._340_._peg_._1091 or 1598_._340_._peg_._1468 or 1598_._340_._peg_._1565

2. dTDPglucose 4,6-hydro-lyase, EC 4.2.1.46
   dTDPglucose => H2O + dTDP-4-oxo-6-deoxy-D-glucose  (cytosol)
   Genes: 1598_._340_._peg_._1340 or 1598_._340_._peg_._1353 or 1598_._340_._peg_._1567

3. dTDP-4-dehydro-6-deoxy-D-glucose 3,5-epimerase, EC 5.1.3.13
   dTDP-4-oxo-6-deoxy-D-glucose <=> dTDP-4-oxo-L-rhamnose  (cytosol)
   Genes: 1598_._340_._peg_._1566

4. dTDP-6-deoxy-L-mannose:NADP+ 4-oxidoreductase, EC 1.1.1.133
   NADP + dTDP-rhamnose <=> NADPH + H+ + dTDP-4-oxo-L-rhamnose  (cytosol)
   Genes: (1598_._340_._peg_._1341 or 1598_._340_._peg_._1551 or 1598_._340_._peg_._1847) or (1598_._340_._peg_._1341 or 1598_._340_._peg_._1551 or 1598_._340_._peg_._1847)

5. 1D-myo-Inositol 3-phosphate phosphohydrolase, EC 3.1.3.25
   H2O + Inositol 3-phosphate => Phosphate + L-Inositol  (cytosol)
   Genes: 1598_._340_._peg_._1789

6. ATP:streptomycin 6-phosphotransferase, EC 2.7.1.72
   ATP + Streptomycin <=> ADP + Streptomycin 6-phosphate  (cytosol)
   Genes: 1598_._340_._peg_._143 or 1598_._340_._peg_._702

7. ATP:D-glucose 6-phosphotransferase, EC 2.7.1.1, 2.7.1.2
   ATP + D-Glucose <=> ADP + H+ + D-glucose-6-phosphate  (cytosol)
   Genes: 1598_._340_._peg_._162

Subsystem: Streptomycin biosynthesis